One subsystem of iCN718 strain model 1455315.5, a genome-scale metabolic model of Acinetobacter baumannii strain 1455315.5: 10 reactions and 7 genes.

reaction | equation | compartment | EC | gene rule | PMID
1-deoxy-D-xylulose 5-phosphate synthase | Glyceraldehyde 3-phosphate + H+ + Pyruvate => CO2 + 1-deoxy-D-xylulose 5-phosphate | cytosol | 2.2.1.7 | ABAYE0381 | -
1-deoxy-D-xylulose reductoisomerase | 1-deoxy-D-xylulose 5-phosphate + H+ + NADPH => 2-C-methyl-D-erythritol 4-phosphate + NADP+ | cytosol | 1.1.1.267 | ABAYE1581 | -
2-C-methyl-D-erythritol 4-phosphate cytidylyltransferase | 2-C-methyl-D-erythritol 4-phosphate + CTP C9H12N3O14P3 + H+ => 4-(cytidine 5'-diphospho)-2-C-methyl-D-erythritol + Diphosphate | cytosol | 2.7.7.60 | ABAYE1672 | -
2-C-methyl-D-erythritol 2,4-cyclodiphosphate synthase | 2-phospho-4-(cytidine 5'-diphospho)-2-C-methyl-D-erythritol => 2-C-methyl-D-erythritol 2,4-cyclodiphosphate + CMP C9H12N3O8P | cytosol | 4.6.1.12 | ABAYE1569 | -
2C-methyl-D-erythritol 2,4 cyclodiphosphate dehydratase | 2-C-methyl-D-erythritol 2,4-cyclodiphosphate + NADH => 1-hydroxy-2-methyl-2-(E)-butenyl 4-diphosphate + H2O + NAD+ | cytosol | - | ABAYE3263 | -
1-hydroxy-2-methyl-2-(E)-butenyl 4-diphosphate reductase (ipdp) | 1-hydroxy-2-methyl-2-(E)-butenyl 4-diphosphate + H+ + NADH => H2O + Isopentenyl diphosphate + NAD+ | cytosol | 1.17.1.2 | ABAYE0313 | -
Dimethylallyltranstransferase | Dimethylallyl diphosphate + Isopentenyl diphosphate => Geranyl diphosphate + Diphosphate | cytosol | 2.5.1.1 | ABAYE0722 | -
Geranyltranstransferase | Geranyl diphosphate + Isopentenyl diphosphate => Farnesyl diphosphate + Diphosphate | cytosol | 2.5.1.10 | ABAYE0722 | -
Geranylgeranyltranstransferase | Geranylgeranyl diphosphate C20H33O7P2 + Isopentenyl diphosphate => All trans Pentaprenyl diphosphate C25H41O7P2 + Diphosphate | cytosol | 2.5.1.81 | - | -
Trans-hexaprenyltranstransferase | All trans Hexaprenyl diphosphate C30H49O7P2 + Isopentenyl diphosphate => All-trans-Heptaprenyl diphosphate + Diphosphate | cytosol | 2.5.1.- | - | -

Subsystem: Biosynthesis of steroids